AGORA2 Escherichia coli KTE89: Vitamin A metabolism
Organism: Escherichia coli KTE89
4 reactions and 14 genes.

1. Retinol Dehydrogenase (All-Trans), EC 1.1.1.1, 1.1.1.105
   NAD+ + All-trans-Retinol <=> H+ + NADH + All-trans-Retinal  (cytosol)
   Genes: A1W9_RS17410 or WP_001058819.1 or A1W9_RS16545 or A1W9_RS03915 or A1W9_RS22320 or A1W9_RS20575 or WP_000737378.1 or WP_000234751.1 or WP_001519241.1 or A1W9_RS05390 or A1W9_RS01850
   Rhea 21287; KEGG R02124; MetaNetX MNXR103439

2. Retinol Isomerase (11-Cis), EC 5.2.1.7
   All-trans-Retinol <=> 11-cis-retinol  (cytosol)
   Genes: WP_001216325.1
   MetaNetX MNXR104002

3. Long-Chain-Alcohol O-Fatty-Acyltransferase, EC 2.3.1.75, 2.3.1.76, 2.3.1.135
   Palmitoyl-CoA (n-C16:0CoA) + 11-cis-retinol <=> 11-Cis-Retinyl-Palmitate + CoA  (cytosol)
   Genes: A1W9_RS12270 or WP_000086709.1
   KEGG R08381

4. Acyl-CoA:retinol O-acyltransferase
   Acyl coenzyme A + All-trans-Retinol <=> Retinyl Ester + CoA + H+  (cytosol)
   Genes: A1W9_RS12270 or WP_000086709.1

Genes: A1W9_RS12270, WP_000086709.1, A1W9_RS17410, WP_001058819.1, A1W9_RS16545, A1W9_RS03915, A1W9_RS22320, A1W9_RS20575, WP_000737378.1, WP_000234751.1, WP_001519241.1, A1W9_RS05390, A1W9_RS01850, WP_001216325.1